blankName (saracardoso/Metabolic_Models): Eicosanoid metabolism
Organism: Homo sapiens
30 reactions and 32 genes.

reaction | equation | compartment | EC | gene rule | PMID
MAR08545 | arachidonate + O2 → 12(R)-HPETE | cytosol | 1.13.11.- | ALOX12B | -
MAR08546 | (13E)-11alpha-hydroxy-9,15-dioxoprost-13-enoate + H+ + NADPH ⇌ NADP+ + prostaglandin E1 | cytosol | - | DHRS4 or CBR1 or CBR3 | -
MAR08547 | H2O + leukotriene C4 → glycine + leukotriene F4 | cytosol | - | - | - Closed in the default model.
MAR08552 | H2O + LTD4 ⇌ glycine + leukotriene E4 | cytosol | - | - | -
MAR08549 | H2O + leukotriene F4 ⇌ glutamate + leukotriene E4 | cytosol | - | - | -
MAR08550 | GSH + leukotriene A4 → leukotriene C4 | endoplasmic reticulum | 4.4.1.20 | LTC4S | - Closed in the default model.
MAR08548 | H2O + leukotriene C4 → glutamate + LTD4 | endoplasmic reticulum | 2.3.2.2 | GGT5 or GGT1 or GGTLC2 or GGT7 or GGT2P or GGTLC1 or GGT6 | - Closed in the default model.
MAR08554 | arachidonate + H+ + NADPH + O2 → 12-hydroxy-arachidonate + H2O + NADP+ | endoplasmic reticulum | 1.14.14.1 | CYP2F1 | -
MAR08555 | arachidonate + H+ + NADPH + O2 → 18-hydroxy-arachidonate + H2O + NADP+ | endoplasmic reticulum | 1.14.14.1 | CYP4F8 | -
MAR08556 | arachidonate + H+ + NADPH + O2 → 10-HETE + H2O + NADP+ | endoplasmic reticulum | 1.14.14.1 | CYP4F12 | -
MAR08557 | arachidonate + H+ + NADPH + 2 O2 → H2O + NADP+ + prostaglandin H2 | cytosol | 1.14.99.1 | PTGS2 or PTGS1 | - Closed in the default model.
MAR08558 | arachidonate + H+ + NADPH + 2 O2 → H2O + NADP+ + prostaglandin H2 | endoplasmic reticulum | 1.14.99.1 | PTGS2 or PTGS1 | - Closed in the default model.
MAR08559 | prostaglandin D2 → prostaglandin H2 | endoplasmic reticulum | 5.3.99.2 | PTGDS or HPGDS | - Closed in the default model.
MAR08560 | prostaglandin E2 → prostaglandin H2 | endoplasmic reticulum | 5.3.99.3 | PTGES3 or PTGES2 or PTGES | - Closed in the default model.
MAR08561 | 20-OH-LTB4 + O2 → 20-COOH-LTB4 + H+ + H2O | endoplasmic reticulum | - | - | - Closed in the default model.
Cytochrome P450 Leukotriene B4 | 20-OH-LTB4 + NADPH + 1.5 O2 → 20-COOH-LTB4 + 2 H2O + NADP+ | endoplasmic reticulum | - | - | 11160764, 2172735, 3001504 Closed in the default model.
RE2078M | prostaglandin E2 → H2O + prostaglandin A2 | mitochondria | - | - | 10200320, 234423 Closed in the default model.
Long-Chain-Fatty-Acid- Coenzyme A Ligase | 6,7-dihydro-5-oxo-12-epi-LTB4 + ATP + CoA ⇌ 5-oxo-12(R)-hydroxy-eicosa-(8E,10E,14Z)-trienoyl-CoA + AMP + PPi | mitochondria | 6.2.1.3 | ACSL4 or ACSL3 or ACSL1 or ACSL6 or ACSL5 | 9784915
Long-Chain-Fatty-Acid- Coenzyme A Ligase | 6,7-dihydro-5-oxo-12-epi-LTB4 + ATP + CoA ⇌ 5-oxo-12(R)-hydroxy-eicosa-(8E,10E,14Z)-trienoyl-CoA + AMP + PPi | endoplasmic reticulum | 6.2.1.3 | ACSL4 or ACSL3 or SLC27A2 or ACSL1 or ACSL6 or ACSL5 | 9784915
Long-Chain-Fatty-Acid- Coenzyme A Ligase | 6,7-dihydro-5-oxo-12-epi-LTB4 + ATP + CoA ⇌ 5-oxo-12(R)-hydroxy-eicosa-(8E,10E,14Z)-trienoyl-CoA + AMP + PPi | peroxisome | 6.2.1.3 | ACSL4 or ACSL3 or SLC27A2 or ACSL1 or ACSL6 or ACSL5 | 9784915
RE3421R | prostaglandin J2 → delta-12-prostaglandin J2 | endoplasmic reticulum | - | - | 11786541, 8521498 Closed in the default model.
Leukotriene-B4 20-Monooxygenase | 10,11-dihydro-12-epi-LTB4 + H+ + NADPH + O2 → 20-OH-10,11-dihydro-LTB4 + H2O + NADP+ | cytosol | 1.14.13.30 | - | 8244977, 9862787
Leukotriene-B4 20-Monooxygenase | H+ + NADPH + O2 + 10,11-dihydro-12-epi-LTB4 → 20-OH-10,11-dihydro-LTB4 + H2O + NADP+ | endoplasmic reticulum | 1.14.13.30 | CYP4F22 or CYP4F2 or CYP4F3 | 8244977, 9862787
Long-Chain-Fatty-Acid- Coenzyme A Ligase | 10,11-dihydro-12-epi-LTB4 + ATP + CoA ⇌ 10,11-dihydro-LTB4-CoA + AMP + PPi | mitochondria | 6.2.1.3 | ACSL4 or ACSL3 or ACSL1 or ACSL6 or ACSL5 | 9784915
Long-Chain-Fatty-Acid- Coenzyme A Ligase | ATP + CoA + 10,11-dihydro-12-epi-LTB4 ⇌ 10,11-dihydro-LTB4-CoA + AMP + PPi | endoplasmic reticulum | 6.2.1.3 | ACSL4 or ACSL3 or SLC27A2 or ACSL1 or ACSL6 or ACSL5 | 9784915
Long-Chain-Fatty-Acid- Coenzyme A Ligase | 10,11-dihydro-12-epi-LTB4 + ATP + CoA ⇌ 10,11-dihydro-LTB4-CoA + AMP + PPi | peroxisome | 6.2.1.3 | ACSL4 or ACSL3 or SLC27A2 or ACSL1 or ACSL6 or ACSL5 | 9784915
RE3452C | 3 arachidonate + 5 H+ + 5 O2- → 3 12-peroxy-(5Z,8Z,10E,14Z)-eicosatetraenoate + 4 H2O | cytosol | - | - | 2123555
RE3490C | 15(S)-HPETE → 15(S)-HEPE + H2O | cytosol | 3.1.2.2 | - | 11034610 Closed in the default model.
Formation of 15-Keto-Prostaglandin F2A | NAD+ + prostaglandin F2alpha ⇌ H+ + NADH + 15-Keto-Prostaglandin F2A | cytosol | 1.1.1.141, 1.1.1.196 | HPGD | 21962087
Formation of Thromboxane B2 | H2O + thromboxane A2 ⇌ thromboxane B2 | cytosol | - | - | 21962087